Glycerophospholipid Metabolism in Escherichia coli str. K-12 substr. MG1655 (part 2 of 3)
Subsystem of Escherichia coli str. K-12 substr. MG1655 (HanhanXioyoge/ECOMAP), a genome-scale metabolic model of Escherichia coli str. K-12 substr. MG1655. It holds 239 reactions and 22 genes.

- H2O [cytosol] + 1,2-didodecanoyl-sn-glycerol 3-phosphate [cytosol] + 7.4938e-05 prot_pool pseudometabolite for unmeasured proteins [autoPACMEN] -> 1,2-Diacyl-sn-glycerol (didodecanoyl, n-C12:0) [cytosol] + Phosphate [cytosol]. Phosphatidate phosphatase (n-C12:0), encoded by pgpB [b1278].
- 1,2-Diacyl-sn-glycerol (didodecanoyl, n-C12:0) [cytosol] + ATP [cytosol] + 0.0001026 prot_pool pseudometabolite for unmeasured proteins [autoPACMEN] -> ADP [cytosol] + H+ [cytosol] + 1,2-didodecanoyl-sn-glycerol 3-phosphate [cytosol]. Diacylglycerol kinase (n-C12:0), encoded by dgkA [b4042].
- CDP-1,2-didodecanoylglycerol [cytosol] + L-Serine [cytosol] + 0.000136344 prot_pool pseudometabolite for unmeasured proteins [autoPACMEN] -> CMP [cytosol] + H+ [cytosol] + Phosphatidylserine (didodecanoyl, n-C12:0) [cytosol]. Phosphatidylserine syntase (n-C12:0) (EC 2.7.8.8), encoded by pssA [b2585].
- H+ [cytosol] + Phosphatidylserine (didodecanoyl, n-C12:0) [cytosol] + 9.2789e-05 prot_pool pseudometabolite for unmeasured proteins [autoPACMEN] -> CO2 [cytosol] + Phosphatidylethanolamine (didodecanoyl, n-C12:0) [cytosol]. Phosphatidylserine decarboxylase (n-C12:0) (EC 4.1.1.65), encoded by psd [b4160].
- CDP-1,2-didodecanoylglycerol [cytosol] + Glycerol 3-phosphate [cytosol] + 5.34527e-05 prot_pool pseudometabolite for unmeasured proteins [autoPACMEN] -> CMP [cytosol] + H+ [cytosol] + Phosphatidylglycerophosphate (didodecanoyl, n-C12:0) [cytosol]. Phosphatidylglycerol synthase (n-C12:0) (EC 2.7.8.5), encoded by pgsA [b1912].
- H2O [cytosol] + Phosphatidylglycerophosphate (didodecanoyl, n-C12:0) [cytosol] + 0.000224744 prot_pool pseudometabolite for unmeasured proteins [autoPACMEN] -> Phosphatidylglycerol (didodecanoyl, n-C12:0) [cytosol] + Phosphate [cytosol]. Phosphatidylglycerol phosphate phosphatase (n-C14:0) (EC 3.1.3.27), encoded by pgpA [b0418] or pgpB [b1278].
- 2-Acyl-sn-glycero-3-phosphoglycerol (n-C12:0) [cytosol] + Phosphatidylglycerol (didodecanoyl, n-C12:0) [cytosol] + 0.000100649 prot_pool pseudometabolite for unmeasured proteins [autoPACMEN] -> Acyl phosphatidylglycerol (n-C12:0) [cytosol] + Glycerophosphoglycerol [cytosol]. Lysophospholipase L2 (acyltransferase, 2-acyl-glycerophosphoglycerol, n-C12:0), encoded by pldB [b3825].
- 2-Acyl-sn-glycero-3-phosphoethanolamine (n-C12:0) [cytosol] + Phosphatidylglycerol (didodecanoyl, n-C12:0) [cytosol] + 0.000100649 prot_pool pseudometabolite for unmeasured proteins [autoPACMEN] -> Acyl phosphatidylglycerol (n-C12:0) [cytosol] + Sn-Glycero-3-phosphoethanolamine [cytosol]. Lysophospholipase L2 (acyltransferase, 2-acyl-glycerophosphoethanolamine, n-C12:0), encoded by pldB [b3825].
- Glycerol 3-phosphate [cytosol] + Hexadecanoyl-phosphate (n-C16:0) [cytosol] + 5.73074e-05 prot_pool pseudometabolite for unmeasured proteins [autoPACMEN] -> 1-hexadecanoyl-sn-glycerol 3-phosphate [cytosol] + H+ [cytosol] + Phosphate [cytosol]. Acyl-phosphate:glycerol-3-phosphate acyltransferase (C16:0), encoded by plsY [b3059].
- Glycerol 3-phosphate [cytosol] + Hexadecanoyl-phosphate (n-C16:1) [cytosol] + 5.73074e-05 prot_pool pseudometabolite for unmeasured proteins [autoPACMEN] -> 1-hexadec-9-enoyl-sn-glycerol 3-phosphate [cytosol] + H+ [cytosol] + Phosphate [cytosol]. Acyl-phosphate:glycerol-3-phosphate acyltransferase (C16:1), encoded by plsY [b3059].
- Glycerol 3-phosphate [cytosol] + Octadecanoyl-phosphate (n-C18:0) [cytosol] + 5.73074e-05 prot_pool pseudometabolite for unmeasured proteins [autoPACMEN] -> 1-octadecanoyl-sn-glycerol 3-phosphate [cytosol] + H+ [cytosol] + Phosphate [cytosol]. Acyl-phosphate:glycerol-3-phosphate acyltransferase (C18:0), encoded by plsY [b3059].
- Dodecanoly-phosphate (n-C12:0) [cytosol] + Glycerol 3-phosphate [cytosol] + 5.73074e-05 prot_pool pseudometabolite for unmeasured proteins [autoPACMEN] -> 1-dodecanoyl-sn-glycerol 3-phosphate [cytosol] + H+ [cytosol] + Phosphate [cytosol]. Acyl-phosphate:glycerol-3-phosphate acyltransferase (C12:0), encoded by plsY [b3059].
- Glycerol 3-phosphate [cytosol] + Tetradecanoyl-phosphate (n-C14:0) [cytosol] + 5.73074e-05 prot_pool pseudometabolite for unmeasured proteins [autoPACMEN] -> 1-tetradecanoyl-sn-glycerol 3-phosphate [cytosol] + H+ [cytosol] + Phosphate [cytosol]. Acyl-phosphate:glycerol-3-phosphate acyltransferase (C14:0), encoded by plsY [b3059].
- Glycerol 3-phosphate [cytosol] + Tetradecanoyl-phosphate (n-C14:1) [cytosol] + 5.73074e-05 prot_pool pseudometabolite for unmeasured proteins [autoPACMEN] -> 1-tetradec-7-enoyl-sn-glycerol 3-phosphate [cytosol] + H+ [cytosol] + Phosphate [cytosol]. Acyl-phosphate:glycerol-3-phosphate acyltransferase (C14:1), encoded by plsY [b3059].
- Glycerol 3-phosphate [cytosol] + Octadecanoyl-phosphate (n-C18:1) [cytosol] + 5.73074e-05 prot_pool pseudometabolite for unmeasured proteins [autoPACMEN] -> 1-octadec-11-enoyl-sn-glycerol 3-phosphate [cytosol] + H+ [cytosol] + Phosphate [cytosol]. Acyl-phosphate:glycerol-3-phosphate acyltransferase (C18:1), encoded by plsY [b3059].
- CDP-1,2-ditetradec-7-enoylglycerol [cytosol] + L-Serine [cytosol] + 0.000136344 prot_pool pseudometabolite for unmeasured proteins [autoPACMEN] -> CMP [cytosol] + H+ [cytosol] + Phosphatidylserine (ditetradec-7-enoyl, n-C14:1) [cytosol]. Phosphatidylserine syntase (n-C14:1), encoded by pssA [b2585].
- H+ [cytosol] + Phosphatidylserine (ditetradec-7-enoyl, n-C14:1) [cytosol] + 9.2789e-05 prot_pool pseudometabolite for unmeasured proteins [autoPACMEN] -> CO2 [cytosol] + Phosphatidylethanolamine (ditetradec-7-enoyl, n-C14:1) [cytosol]. Phosphatidylserine decarboxylase (n-C14:1), encoded by psd [b4160].
- 2-Acyl-sn-glycero-3-phosphoethanolamine (n-C18:0) [cytosol] + Phosphatidylglycerol (dioctadecanoyl, n-C18:0) [cytosol] + 0.000100649 prot_pool pseudometabolite for unmeasured proteins [autoPACMEN] -> Acyl phosphatidylglycerol (n-C18:0) [cytosol] + Sn-Glycero-3-phosphoethanolamine [cytosol]. Lysophospholipase L2 (acyltransferase, 2-acyl-glycerophosphoethanolamine, n-C18:0), encoded by pldB [b3825].
- Sn-Glycero-3-phospho-1-inositol [cytosol] + H2O [cytosol] + 7.07765e-05 prot_pool pseudometabolite for unmeasured proteins [autoPACMEN] -> Glycerol 3-phosphate [cytosol] + H+ [cytosol] + Myo-Inositol [cytosol]. Glycerophosphodiester phosphodiesterase (Glycerophosphoinositol) (EC 3.1.4.44), encoded by ugpQ [b3449].
- Sn-Glycero-3-phosphocholine [periplasm] + H2O [periplasm] + 0.00229656 prot_pool pseudometabolite for unmeasured proteins [autoPACMEN] -> Choline [periplasm] + Glycerol 3-phosphate [periplasm] + H+ [periplasm]. Glycerophosphodiester phosphodiesterase (Glycerophosphocholine) (EC 3.1.4.2, 3.1.4.46), encoded by glpQ [b2239].
- Sn-Glycero-3-phospho-1-inositol [periplasm] + H2O [periplasm] + 0.00021093 prot_pool pseudometabolite for unmeasured proteins [autoPACMEN] -> Glycerol 3-phosphate [periplasm] + H+ [periplasm] + Myo-Inositol [periplasm]. Glycerophosphodiester phosphodiesterase (Glycerophosphoinositol) (EC 3.1.4.44), encoded by glpQ [b2239].
- Glycerophosphoserine [periplasm] + H2O [periplasm] + 0.0110978 prot_pool pseudometabolite for unmeasured proteins [autoPACMEN] -> Glycerol 3-phosphate [periplasm] + H+ [periplasm] + L-Serine [periplasm]. Glycerophosphodiester phosphodiesterase (Glycerophosphoserine) (EC 3.1.4.46), encoded by glpQ [b2239].
- 2-Acyl-sn-glycero-3-phosphoethanolamine (n-C14:0) [cytosol] + H2O [cytosol] + 0.000100649 prot_pool pseudometabolite for unmeasured proteins [autoPACMEN] -> Sn-Glycero-3-phosphoethanolamine [cytosol] + H+ [cytosol] + Tetradecanoate (n-C14:0) [cytosol]. Lysophospholipase L2 (2-acylglycerophosphoethanolamine, n-C14:0), encoded by pldB [b3825].
- 2-Acyl-sn-glycero-3-phosphoglycerol (n-C14:0) [cytosol] + ATP [cytosol] + Tetradecanoate (n-C14:0) [cytosol] + 0.000208382 prot_pool pseudometabolite for unmeasured proteins [autoPACMEN] -> AMP [cytosol] + Phosphatidylglycerol (ditetradecanoyl, n-C14:0) [cytosol] + Diphosphate [cytosol]. 2-acyl-glycerophospho-glycerol acyltransferase (n-C14:0), encoded by aas [b2836].
- 2-Acyl-sn-glycero-3-phosphoethanolamine (n-C14:0) [cytosol] + ATP [cytosol] + Tetradecanoate (n-C14:0) [cytosol] + 0.000208382 prot_pool pseudometabolite for unmeasured proteins [autoPACMEN] -> AMP [cytosol] + Phosphatidylethanolamine (ditetradecanoyl, n-C14:0) [cytosol] + Diphosphate [cytosol]. 2-acyl-glycerophospho-ethanolamine acyltransferase (n-C14:0), encoded by aas [b2836].
- 2-Acyl-sn-glycero-3-phosphoethanolamine (n-C18:0) [cytosol] + H2O [cytosol] + 1.04625e-05 prot_pool pseudometabolite for unmeasured proteins [autoPACMEN] -> Sn-Glycero-3-phosphoethanolamine [cytosol] + H+ [cytosol] + Octadecanoate (n-C18:0) [cytosol]. Lysophospholipase L2 (2-acylglycerophosphoethanolamine, n-C18:0) (EC 3.1.1.5), encoded by pldB [b3825].
- 2-Acyl-sn-glycero-3-phosphoglycerol (n-C18:0) [cytosol] + ATP [cytosol] + Octadecanoate (n-C18:0) [cytosol] + 0.000208382 prot_pool pseudometabolite for unmeasured proteins [autoPACMEN] -> AMP [cytosol] + Phosphatidylglycerol (dioctadecanoyl, n-C18:0) [cytosol] + Diphosphate [cytosol]. 2-acyl-glycerophospho-glycerol acyltransferase (n-C18:0), encoded by aas [b2836].
- 2-Acyl-sn-glycero-3-phosphoethanolamine (n-C18:0) [cytosol] + ATP [cytosol] + Octadecanoate (n-C18:0) [cytosol] + 0.000208382 prot_pool pseudometabolite for unmeasured proteins [autoPACMEN] -> AMP [cytosol] + Phosphatidylethanolamine (dioctadecanoyl, n-C18:0) [cytosol] + Diphosphate [cytosol]. 2-acyl-glycerophospho-ethanolamine acyltransferase (n-C18:0) (EC 2.3.1.40), encoded by aas [b2836].
- 2-Acyl-sn-glycero-3-phosphoglycerol (n-C16:1) [cytosol] + H2O [cytosol] + 0.000100649 prot_pool pseudometabolite for unmeasured proteins [autoPACMEN] -> Glycerophosphoglycerol [cytosol] + H+ [cytosol] + Hexadecenoate (n-C16:1) [cytosol]. Lysophospholipase L2 (2-acylglycerophosphoglycerol, n-C16:1), encoded by pldB [b3825].
- 2-Acyl-sn-glycero-3-phosphoglycerol (n-C16:1) [cytosol] + ATP [cytosol] + Hexadecenoate (n-C16:1) [cytosol] + 0.000208382 prot_pool pseudometabolite for unmeasured proteins [autoPACMEN] -> AMP [cytosol] + Phosphatidylglycerol (dihexadec-9-enoyl, n-C16:1) [cytosol] + Diphosphate [cytosol]. 2-acyl-glycerophospho-glycerol acyltransferase (n-C16:1), encoded by aas [b2836].
- 2-Acyl-sn-glycero-3-phosphoethanolamine (n-C16:1) [cytosol] + ATP [cytosol] + Hexadecenoate (n-C16:1) [cytosol] + 0.000208382 prot_pool pseudometabolite for unmeasured proteins [autoPACMEN] -> AMP [cytosol] + Phosphatidylethanolamine (dihexadec-9enoyl, n-C16:1) [cytosol] + Diphosphate [cytosol]. 2-acyl-glycerophospho-ethanolamine acyltransferase (n-C16:1), encoded by aas [b2836].
- 2-Acyl-sn-glycero-3-phosphoglycerol (n-C18:1) [cytosol] + H2O [cytosol] + 0.000100649 prot_pool pseudometabolite for unmeasured proteins [autoPACMEN] -> Glycerophosphoglycerol [cytosol] + H+ [cytosol] + Octadecenoate (n-C18:1) [cytosol]. Lysophospholipase L2 (2-acylglycerophosphoglycerol, n-C18:1), encoded by pldB [b3825].
- 2-Acyl-sn-glycero-3-phosphoglycerol (n-C18:1) [cytosol] + ATP [cytosol] + Octadecenoate (n-C18:1) [cytosol] + 0.000208382 prot_pool pseudometabolite for unmeasured proteins [autoPACMEN] -> AMP [cytosol] + Phosphatidylglycerol (dioctadec-11-enoyl, n-C18:1) [cytosol] + Diphosphate [cytosol]. 2-acyl-glycerophospho-glycerol acyltransferase (n-C18:1), encoded by aas [b2836].
- 2-Acyl-sn-glycero-3-phosphoethanolamine (n-C18:1) [cytosol] + ATP [cytosol] + Octadecenoate (n-C18:1) [cytosol] + 0.000208382 prot_pool pseudometabolite for unmeasured proteins [autoPACMEN] -> AMP [cytosol] + Phosphatidylethanolamine (dioctadec-11-enoyl, n-C18:1) [cytosol] + Diphosphate [cytosol]. 2-acyl-glycerophospho-ethanolamine acyltransferase (n-C18:1), encoded by aas [b2836].
- 2-Acyl-sn-glycero-3-phosphoethanolamine (n-C14:1) [cytosol] + H2O [cytosol] + 0.000100649 prot_pool pseudometabolite for unmeasured proteins [autoPACMEN] -> Sn-Glycero-3-phosphoethanolamine [cytosol] + H+ [cytosol] + Tetradecenoate (n-C14:1) [cytosol]. Lysophospholipase L2 (2-acylglycerophosphoethanolamine, n-C14:1), encoded by pldB [b3825].
- 2-Acyl-sn-glycero-3-phosphoglycerol (n-C14:1) [cytosol] + ATP [cytosol] + Tetradecenoate (n-C14:1) [cytosol] + 0.000208382 prot_pool pseudometabolite for unmeasured proteins [autoPACMEN] -> AMP [cytosol] + Phosphatidylglycerol (ditetradec-7-enoyl, n-C14:1) [cytosol] + Diphosphate [cytosol]. 2-acyl-glycerophospho-glycerol acyltransferase (n-C14:1), encoded by aas [b2836].
- 2-Acyl-sn-glycero-3-phosphoethanolamine (n-C14:1) [cytosol] + ATP [cytosol] + Tetradecenoate (n-C14:1) [cytosol] + 0.000208382 prot_pool pseudometabolite for unmeasured proteins [autoPACMEN] -> AMP [cytosol] + Phosphatidylethanolamine (ditetradec-7-enoyl, n-C14:1) [cytosol] + Diphosphate [cytosol]. 2-acyl-glycerophospho-ethanolamine acyltransferase (n-C14:1), encoded by aas [b2836].
- 2-Acyl-sn-glycero-3-phosphoethanolamine (n-C16:1) [cytosol] + H2O [cytosol] + 0.000100649 prot_pool pseudometabolite for unmeasured proteins [autoPACMEN] -> Sn-Glycero-3-phosphoethanolamine [cytosol] + H+ [cytosol] + Hexadecenoate (n-C16:1) [cytosol]. Lysophospholipase L2 (2-acylglycerophosphoethanolamine, n-C16:1), encoded by pldB [b3825].
- 2-Acyl-sn-glycero-3-phosphoethanolamine (n-C18:1) [cytosol] + H2O [cytosol] + 0.000100649 prot_pool pseudometabolite for unmeasured proteins [autoPACMEN] -> Sn-Glycero-3-phosphoethanolamine [cytosol] + H+ [cytosol] + Octadecenoate (n-C18:1) [cytosol]. Lysophospholipase L2 (2-acylglycerophosphoethanolamine, n-C18:1), encoded by pldB [b3825].
- 2-Acyl-sn-glycero-3-phosphoglycerol (n-C18:0) [cytosol] + H2O [cytosol] + 0.000100649 prot_pool pseudometabolite for unmeasured proteins [autoPACMEN] -> Glycerophosphoglycerol [cytosol] + H+ [cytosol] + Octadecanoate (n-C18:0) [cytosol]. Lysophospholipase L2 (2-acylglycerophosphoglycerol, n-C18:0), encoded by pldB [b3825].
- 2-Acyl-sn-glycero-3-phosphoglycerol (n-C14:1) [cytosol] + H2O [cytosol] + 0.000100649 prot_pool pseudometabolite for unmeasured proteins [autoPACMEN] -> Glycerophosphoglycerol [cytosol] + H+ [cytosol] + Tetradecenoate (n-C14:1) [cytosol]. Lysophospholipase L2 (2-acylglycerophosphoglycerol, n-C14:1), encoded by pldB [b3825].
- H2O [periplasm] + Phosphatidylethanolamine (ditetradecanoyl, n-C14:0) [periplasm] + 0.000171266 prot_pool pseudometabolite for unmeasured proteins [autoPACMEN] -> 2-Acyl-sn-glycero-3-phosphoethanolamine (n-C14:0) [periplasm] + H+ [periplasm] + Tetradecanoate (n-C14:0) [periplasm]. Phospholipase A1 (phosphatidylethanolamine, n-C14:0) (periplasm), encoded by pldA [b3821].
- H2O [periplasm] + Phosphatidylethanolamine (dihexadecanoyl, n-C16:0) [periplasm] + 1.14295e-05 prot_pool pseudometabolite for unmeasured proteins [autoPACMEN] -> 2-Acyl-sn-glycero-3-phosphoethanolamine (n-C16:0) [periplasm] + H+ [periplasm] + Hexadecanoate (n-C16:0) [periplasm]. Phospholipase A1 (phosphatidylethanolamine, n-C16:0) (periplasm) (EC 3.1.1.32), encoded by pldA [b3821].
- H2O [periplasm] + Phosphatidylethanolamine (dihexadec-9enoyl, n-C16:1) [periplasm] + 0.000171266 prot_pool pseudometabolite for unmeasured proteins [autoPACMEN] -> 2-Acyl-sn-glycero-3-phosphoethanolamine (n-C16:1) [periplasm] + H+ [periplasm] + Hexadecenoate (n-C16:1) [periplasm]. Phospholipase A1 (phosphatidylethanolamine, n-C16:1) (periplasm), encoded by pldA [b3821].
- H2O [periplasm] + Phosphatidylethanolamine (didodecanoyl, n-C12:0) [periplasm] + 0.000171266 prot_pool pseudometabolite for unmeasured proteins [autoPACMEN] -> 2-Acyl-sn-glycero-3-phosphoethanolamine (n-C12:0) [periplasm] + Dodecanoate (n-C12:0) [periplasm] + H+ [periplasm]. Phospholipase A1 (phosphatidylethanolamine, n-C12:0) (periplasm), encoded by pldA [b3821].
- H2O [periplasm] + Phosphatidylethanolamine (dioctadec-11-enoyl, n-C18:1) [periplasm] + 0.000171266 prot_pool pseudometabolite for unmeasured proteins [autoPACMEN] -> 2-Acyl-sn-glycero-3-phosphoethanolamine (n-C18:1) [periplasm] + H+ [periplasm] + Octadecenoate (n-C18:1) [periplasm]. Phospholipase A1 (phosphatidylethanolamine, n-C18:1) (periplasm), encoded by pldA [b3821].
- H2O [periplasm] + Phosphatidylglycerophosphate (ditetradecanoyl, n-C14:0) [periplasm] + 5.01411e-05 prot_pool pseudometabolite for unmeasured proteins [autoPACMEN] -> Phosphatidylglycerol (ditetradecanoyl, n-C14:0) [periplasm] + Phosphate [periplasm]. Phosphatidylglycerol phosphate phosphatase (periplasm, n-C14:0), encoded by pgpA [b0418] or pgpB [b1278].
- H2O [periplasm] + Phosphatidylglycerol (ditetradecanoyl, n-C14:0) [periplasm] + 0.000171266 prot_pool pseudometabolite for unmeasured proteins [autoPACMEN] -> 2-Acyl-sn-glycero-3-phosphoglycerol (n-C14:0) [periplasm] + H+ [periplasm] + Tetradecanoate (n-C14:0) [periplasm]. Phospholipase A1 (phosphatidylglycerol, n-C14:0) (periplasm), encoded by pldA [b3821].
- H2O [periplasm] + Phosphatidylglycerol (ditetradecanoyl, n-C14:0) [periplasm] + 0.000171266 prot_pool pseudometabolite for unmeasured proteins [autoPACMEN] -> 1-Acyl-sn-glycero-3-phosphoglycerol (n-C14:0) [periplasm] + H+ [periplasm] + Tetradecanoate (n-C14:0) [periplasm]. Phospholipase A2 (phosphatidylglycerol, n-C14:0) (periplasm), encoded by pldA [b3821].
- 1-Acyl-sn-glycero-3-phosphoglycerol (n-C14:0) [periplasm] + H2O [periplasm] + 0.000243986 prot_pool pseudometabolite for unmeasured proteins [autoPACMEN] -> Glycerophosphoglycerol [periplasm] + H+ [periplasm] + Tetradecanoate (n-C14:0) [periplasm]. Lysophospholipase L1 (2-acylglycerophosphoglycerol, n-C14:0) (periplasm), encoded by tesA [b0494].
- Glycerophosphoglycerol [periplasm] + H2O [periplasm] + 0.0110978 prot_pool pseudometabolite for unmeasured proteins [autoPACMEN] -> Glycerol 3-phosphate [periplasm] + Glycerol [periplasm] + H+ [periplasm]. Glycerophosphodiester phosphodiesterase (Glycerophosphoglycerol) (EC 3.1.4.46), encoded by glpQ [b2239].
- H2O [periplasm] + Phosphatidylglycerophosphate (ditetradec-7-enoyl, n-C14:1) [periplasm] + 5.01411e-05 prot_pool pseudometabolite for unmeasured proteins [autoPACMEN] -> Phosphatidylglycerol (ditetradec-7-enoyl, n-C14:1) [periplasm] + Phosphate [periplasm]. Phosphatidylglycerol phosphate phosphatase (periplasm, n-C14:1), encoded by pgpA [b0418] or pgpB [b1278].
- H2O [periplasm] + Phosphatidylglycerol (ditetradec-7-enoyl, n-C14:1) [periplasm] + 0.000171266 prot_pool pseudometabolite for unmeasured proteins [autoPACMEN] -> 2-Acyl-sn-glycero-3-phosphoglycerol (n-C14:1) [periplasm] + H+ [periplasm] + Tetradecenoate (n-C14:1) [periplasm]. Phospholipase A1 (phosphatidylglycerol, n-C14:1) (periplasm), encoded by pldA [b3821].
- H2O [periplasm] + Phosphatidylglycerol (ditetradec-7-enoyl, n-C14:1) [periplasm] + 0.000171266 prot_pool pseudometabolite for unmeasured proteins [autoPACMEN] -> 1-Acyl-sn-glycero-3-phosphoglycerol (n-C14:1) [periplasm] + H+ [periplasm] + Tetradecenoate (n-C14:1) [periplasm]. Phospholipase A2 (phosphatidylglycerol, n-C14:1) (periplasm), encoded by pldA [b3821].
- 1-Acyl-sn-glycero-3-phosphoglycerol (n-C14:1) [periplasm] + H2O [periplasm] + 0.000243986 prot_pool pseudometabolite for unmeasured proteins [autoPACMEN] -> Glycerophosphoglycerol [periplasm] + H+ [periplasm] + Tetradecenoate (n-C14:1) [periplasm]. Lysophospholipase L1 (2-acylglycerophosphoglycerol, n-C14:1) (periplasm), encoded by tesA [b0494].
- H2O [periplasm] + Phosphatidylglycerophosphate (dihexadecanoyl, n-C16:0) [periplasm] + 0.000224744 prot_pool pseudometabolite for unmeasured proteins [autoPACMEN] -> Phosphatidylglycerol (dihexadecanoyl, n-C16:0) [periplasm] + Phosphate [periplasm]. Phosphatidylglycerol phosphate phosphatase (periplasm, n-C16:0) (EC 3.1.3.27), encoded by pgpA [b0418] or pgpB [b1278].
- H2O [periplasm] + Phosphatidylglycerol (dihexadecanoyl, n-C16:0) [periplasm] + 0.000171266 prot_pool pseudometabolite for unmeasured proteins [autoPACMEN] -> 1-Acyl-sn-glycero-3-phosphoglycerol (n-C16:0) [periplasm] + H+ [periplasm] + Hexadecanoate (n-C16:0) [periplasm]. Phospholipase A2 (phosphatidylglycerol, n-C16:0) (periplasm), encoded by pldA [b3821].
- 1-Acyl-sn-glycero-3-phosphoglycerol (n-C16:0) [periplasm] + H2O [periplasm] + 0.000243986 prot_pool pseudometabolite for unmeasured proteins [autoPACMEN] -> Glycerophosphoglycerol [periplasm] + H+ [periplasm] + Hexadecanoate (n-C16:0) [periplasm]. Lysophospholipase L1 (2-acylglycerophosphoglycerol, n-C16:0) (periplasm), encoded by tesA [b0494].
- H2O [periplasm] + Phosphatidylglycerol (dihexadecanoyl, n-C16:0) [periplasm] + 0.000171266 prot_pool pseudometabolite for unmeasured proteins [autoPACMEN] -> 2-Acyl-sn-glycero-3-phosphoglycerol (n-C16:0) [periplasm] + H+ [periplasm] + Hexadecanoate (n-C16:0) [periplasm]. Phospholipase A1 (phosphatidylglycerol, n-C16:0) (periplasm), encoded by pldA [b3821].
- H2O [periplasm] + Phosphatidylglycerophosphate (dioctadecanoyl, n-C18:0) [periplasm] + 0.000224744 prot_pool pseudometabolite for unmeasured proteins [autoPACMEN] -> Phosphatidylglycerol (dioctadecanoyl, n-C18:0) [periplasm] + Phosphate [periplasm]. Phosphatidylglycerol phosphate phosphatase (periplasm, n-C18:0) (EC 3.1.3.27), encoded by pgpA [b0418] or pgpB [b1278].
- H2O [periplasm] + Phosphatidylglycerol (dioctadecanoyl, n-C18:0) [periplasm] + 0.000171266 prot_pool pseudometabolite for unmeasured proteins [autoPACMEN] -> 2-Acyl-sn-glycero-3-phosphoglycerol (n-C18:0) [periplasm] + H+ [periplasm] + Octadecanoate (n-C18:0) [periplasm]. Phospholipase A1 (phosphatidylglycerol, n-C18:0) (periplasm), encoded by pldA [b3821].
- H2O [periplasm] + Phosphatidylglycerol (dioctadecanoyl, n-C18:0) [periplasm] + 0.000171266 prot_pool pseudometabolite for unmeasured proteins [autoPACMEN] -> 1-Acyl-sn-glycero-3-phosphoglycerol (n-C18:0) [periplasm] + H+ [periplasm] + Octadecanoate (n-C18:0) [periplasm]. Phospholipase A2 (phosphatidylglycerol, n-C18:0) (periplasm), encoded by pldA [b3821].
- 1-Acyl-sn-glycero-3-phosphoglycerol (n-C18:0) [periplasm] + H2O [periplasm] + 0.000243986 prot_pool pseudometabolite for unmeasured proteins [autoPACMEN] -> Glycerophosphoglycerol [periplasm] + H+ [periplasm] + Octadecanoate (n-C18:0) [periplasm]. Lysophospholipase L1 (2-acylglycerophosphoglycerol, n-C18:0) (periplasm), encoded by tesA [b0494].
- Cardiolipin (tetratetradec-7-enoyl, n-C14:1) + H2O -> H+ + 1,2-ditetradec-7-enoyl-sn-glycerol 3-phosphate + Phosphatidylglycerol (ditetradec-7-enoyl, n-C14:1) in the periplasm. Cardiolipin hydrolase (periplasm, n-C14:1), no gene assigned.
- H2O [periplasm] + 1,2-ditetradec-7-enoyl-sn-glycerol 3-phosphate [periplasm] + 7.4938e-05 prot_pool pseudometabolite for unmeasured proteins [autoPACMEN] -> 1,2-Diacyl-sn-glycerol (ditetradec-7-enoyl, n-C14:1) [periplasm] + Phosphate [periplasm]. Phosphatidate phosphatase (periplasmic, n-C14:1), encoded by pgpB [b1278].
- H2O [periplasm] + 1,2-ditetradec-7-enoyl-sn-glycerol 3-phosphate [periplasm] + 0.000646618 prot_pool pseudometabolite for unmeasured proteins [autoPACMEN] -> 1-tetradec-7-enoyl-sn-glycerol 3-phosphate [periplasm] + H+ [periplasm] + Tetradecenoate (n-C14:1) [periplasm]. Phospholipase A2 (phosphatidate, n-C14:1) (periplasm) (EC 3.1.1.4), encoded by pldA [b3821].
- 1-tetradec-7-enoyl-sn-glycerol 3-phosphate [periplasm] + H2O [periplasm] + 2.53626e-05 prot_pool pseudometabolite for unmeasured proteins [autoPACMEN] -> Glycerol 3-phosphate [periplasm] + H+ [periplasm] + Tetradecenoate (n-C14:1) [periplasm]. Lysophospholipase L1 (2-acylglycerophosphotidate, n-C14:1) (periplasm) (EC 3.1.1.5), encoded by tesA [b0494].
- H2O [periplasm] + 1,2-ditetradec-7-enoyl-sn-glycerol 3-phosphate [periplasm] + 1.14295e-05 prot_pool pseudometabolite for unmeasured proteins [autoPACMEN] -> 2-tetradec-7-enoyl-sn-glycerol 3-phosphate [periplasm] + Tetradecenoate (n-C14:1) [periplasm]. Phospholipase A1 (phosphatidate, n-C14:1) (periplasm) (EC 3.1.1.32), encoded by pldA [b3821].
- Cardiolipin (tetrahexadecanoyl, n-C16:0) + H2O -> H+ + 1,2-dihexadecanoyl-sn-glycerol 3-phosphate + Phosphatidylglycerol (dihexadecanoyl, n-C16:0) in the periplasm. Cardiolipin hydrolase (periplasm, n-C16:0), no gene assigned.
- H2O [periplasm] + 1,2-dihexadecanoyl-sn-glycerol 3-phosphate [periplasm] + 7.4938e-05 prot_pool pseudometabolite for unmeasured proteins [autoPACMEN] -> 1,2-Diacyl-sn-glycerol (dihexadecanoyl, n-C16:0) [periplasm] + Phosphate [periplasm]. Phosphatidate phosphatase (periplasmic, n-C16:0) (EC 3.1.3.4), encoded by pgpB [b1278].
- H2O [periplasm] + 1,2-dihexadecanoyl-sn-glycerol 3-phosphate [periplasm] + 0.000646618 prot_pool pseudometabolite for unmeasured proteins [autoPACMEN] -> 1-hexadecanoyl-sn-glycerol 3-phosphate [periplasm] + H+ [periplasm] + Hexadecanoate (n-C16:0) [periplasm]. Phospholipase A2 (phosphatidate, n-C16:0) (periplasm) (EC 3.1.1.4), encoded by pldA [b3821].
- 1-hexadecanoyl-sn-glycerol 3-phosphate [periplasm] + H2O [periplasm] + 2.53626e-05 prot_pool pseudometabolite for unmeasured proteins [autoPACMEN] -> Glycerol 3-phosphate [periplasm] + H+ [periplasm] + Hexadecanoate (n-C16:0) [periplasm]. Lysophospholipase L1 (2-acylglycerophosphotidate, n-C16:0) (periplasm) (EC 3.1.1.5), encoded by tesA [b0494].
- H2O [periplasm] + 1,2-dihexadecanoyl-sn-glycerol 3-phosphate [periplasm] + 1.14295e-05 prot_pool pseudometabolite for unmeasured proteins [autoPACMEN] -> 2-hexadecanoyl-sn-glycerol 3-phosphate [periplasm] + Hexadecanoate (n-C16:0) [periplasm]. Phospholipase A1 (phosphatidate, n-C16:0) (periplasm) (EC 3.1.1.32), encoded by pldA [b3821].
- Cardiolipin (tetrahexadec-9-enoyl, n-C16:1) + H2O -> H+ + 1,2-dihexadec-9-enoyl-sn-glycerol 3-phosphate + Phosphatidylglycerol (dihexadec-9-enoyl, n-C16:1) in the periplasm. Cardiolipin hydrolase (periplasm, n-C16:1), no gene assigned.
- H2O [periplasm] + 1,2-dihexadec-9-enoyl-sn-glycerol 3-phosphate [periplasm] + 7.4938e-05 prot_pool pseudometabolite for unmeasured proteins [autoPACMEN] -> 1,2-Diacyl-sn-glycerol (dihexadec-9-enoyl, n-C16:1) [periplasm] + Phosphate [periplasm]. Phosphatidate phosphatase (periplasmic, n-C16:1), encoded by pgpB [b1278].
- H2O [periplasm] + 1,2-dihexadec-9-enoyl-sn-glycerol 3-phosphate [periplasm] + 0.000171266 prot_pool pseudometabolite for unmeasured proteins [autoPACMEN] -> 1-hexadec-9-enoyl-sn-glycerol 3-phosphate [periplasm] + H+ [periplasm] + Hexadecenoate (n-C16:1) [periplasm]. Phospholipase A2 (phosphatidate, n-C16:1) (periplasm), encoded by pldA [b3821].
- 1-hexadec-9-enoyl-sn-glycerol 3-phosphate [periplasm] + H2O [periplasm] + 0.000243986 prot_pool pseudometabolite for unmeasured proteins [autoPACMEN] -> Glycerol 3-phosphate [periplasm] + H+ [periplasm] + Hexadecenoate (n-C16:1) [periplasm]. Lysophospholipase L1 (2-acylglycerophosphotidate, n-C16:1) (periplasm), encoded by tesA [b0494].
- H2O [periplasm] + 1,2-dihexadec-9-enoyl-sn-glycerol 3-phosphate [periplasm] + 0.000171266 prot_pool pseudometabolite for unmeasured proteins [autoPACMEN] -> 2-hexadec-9-enoyl-sn-glycerol 3-phosphate [periplasm] + Hexadecenoate (n-C16:1) [periplasm]. Phospholipase A1 (phosphatidate, n-C16:1) (periplasm), encoded by pldA [b3821].
- H2O [periplasm] + Phosphatidylglycerol (dihexadec-9-enoyl, n-C16:1) [periplasm] + 0.000171266 prot_pool pseudometabolite for unmeasured proteins [autoPACMEN] -> 2-Acyl-sn-glycero-3-phosphoglycerol (n-C16:1) [periplasm] + H+ [periplasm] + Hexadecenoate (n-C16:1) [periplasm]. Phospholipase A1 (phosphatidylglycerol, n-C16:1) (periplasm), encoded by pldA [b3821].